# Lipoic acid metabolism - Bacillus velezensis SQR9
KEGG pathway bamy00785
Organism: Bacillus velezensis SQR9 (Prokaryotes > Bacteria > Bacilli > Bacillus)
The steps and any description are KEGG's general ones. This genome's genes are matched to them by orthology.
Class: Metabolism > Metabolism of cofactors and vitamins

[Pyruvate oxidation, pyruvate => acetyl-CoA (module M00307, complete in this genome)]
1) Pyruvate + Thiamin diphosphate => 2-(alpha-Hydroxyethyl)thiamine diphosphate. Pyruvate + Thiamin diphosphate <=> 2-(alpha-Hydroxyethyl)thiamine diphosphate + CO2 (R00014, EC 1.2.4.1). Catalysed by pyruvate dehydrogenase E1 component subunit alpha: pdhA (V529_13990); pyruvate dehydrogenase E1 component subunit beta: pdhB (V529_14000).
2) 2-(alpha-Hydroxyethyl)thiamine diphosphate + Enzyme N6-(lipoyl)lysine <=> [Dihydrolipoyllysine-residue acetyltransferase] S-acetyldihydrolipoyllysine + Thiamin diphosphate (R03270, EC 1.2.4.1). Catalysed by pyruvate dehydrogenase E1 component subunit alpha: pdhA; pyruvate dehydrogenase E1 component subunit beta: pdhB.
3) [Dihydrolipoyllysine-residue acetyltransferase] S-acetyldihydrolipoyllysine => Acetyl-CoA + Enzyme N6-(dihydrolipoyl)lysine. Acetyl-CoA + Enzyme N6-(dihydrolipoyl)lysine <=> CoA + [Dihydrolipoyllysine-residue acetyltransferase] S-acetyldihydrolipoyllysine (R02569, EC 2.3.1.12). Catalysed by pyruvate dehydrogenase E2 component (dihydrolipoyllysine-residue acetyltransferase): acoC (V529_07750), pdhC (V529_14010).
  Alternative to steps 1-3: Pyruvate => Acetyl-CoA. Pyruvate + CoA + NAD+ <=> Acetyl-CoA + CO2 + NADH + H+ (R00209, EC 1.2.1.104). Catalysed by pyruvate dehydrogenase E1 component subunit alpha: pdhA; pyruvate dehydrogenase E1 component subunit beta: pdhB; dihydrolipoyl dehydrogenase: acoL (V529_07760), pdhD (V529_14020), lpdV (V529_25070); pyruvate dehydrogenase E2 component (dihydrolipoyllysine-residue acetyltransferase): acoC, pdhC.
4) Enzyme N6-(dihydrolipoyl)lysine <=> Enzyme N6-(lipoyl)lysine. Enzyme N6-(dihydrolipoyl)lysine + NAD+ <=> Enzyme N6-(lipoyl)lysine + NADH + H+ (R07618, EC 1.8.1.4). Catalysed by dihydrolipoyl dehydrogenase: acoL, pdhD, lpdV.

[Glycine cleavage system (module M00621, complete in this genome)]
1) Glycine + Lipoylprotein <=> [Protein]-S8-aminomethyldihydrolipoyllysine + CO2 (R03425, EC 1.4.4.2). Catalysed by glycine cleavage system P protein (glycine dehydrogenase) subunit 1: gcvPA (V529_25630); glycine cleavage system P protein (glycine dehydrogenase) subunit 2: gcvPB (V529_25620).
2) [Protein]-S8-aminomethyldihydrolipoyllysine + Tetrahydrofolate <=> Dihydrolipoylprotein + 5,10-Methylenetetrahydrofolate + Ammonia (R04125, EC 2.1.2.10). Catalysed by glycine cleavage system T protein (aminomethyltransferase): gcvT (V529_25640).
3) Dihydrolipoylprotein <=> Lipoylprotein. Dihydrolipoylprotein + NAD+ <=> Lipoylprotein + NADH + H+ (R03815, EC 1.8.1.4). Catalysed by dihydrolipoyl dehydrogenase: acoL, pdhD, lpdV.
4) From the substrate of step 2: Glycine + Tetrahydrofolate => Ammonia + 5,10-Methylenetetrahydrofolate. Glycine + Tetrahydrofolate + NAD+ <=> 5,10-Methylenetetrahydrofolate + Ammonia + CO2 + NADH + H+ (R01221, EC 1.4.1.27). Catalysed by glycine cleavage system P protein (glycine dehydrogenase) subunit 1: gcvPA; glycine cleavage system P protein (glycine dehydrogenase) subunit 2: gcvPB; dihydrolipoyl dehydrogenase: acoL, pdhD, lpdV; glycine cleavage system T protein (aminomethyltransferase): gcvT; glycine cleavage system H protein: gcvH (V529_32490).

[Lipoic acid biosynthesis, animals and bacteria, octanoyl-ACP => dihydrolipoyl-H => dihydrolipoyl-E2 (module M00883, complete in this genome)]
1) Octanoyl-[acp] => [Glycine cleavage system H]-N6-octanoyl-L-lysine. Octanoyl-[acp] + Glycine cleavage system H <=> [Glycine cleavage system H]-N6-octanoyl-L-lysine + Acyl-carrier protein (R12428, EC 2.3.1.181). Catalysed by lipoyl(octanoyl) transferase: yqhM (V529_25600).
2) [Glycine cleavage system H]-N6-octanoyl-L-lysine => Dihydrolipoylprotein. [Glycine cleavage system H]-N6-octanoyl-L-lysine + [Fe-S] cluster scaffold protein carrying a [4Fe-4S]2+ cluster + 2 S-Adenosyl-L-methionine + 2 Reduced [2Fe-2S] ferredoxin + 8 H+ <=> Dihydrolipoylprotein + [Fe-S] cluster scaffold protein + 2 Hydrogen sulfide + 4 Fe2+ + 2 L-Methionine + 2 5'-Deoxyadenosine + 2 Oxidized [2Fe-2S] ferredoxin (R12424, EC 2.8.1.8). Catalysed by lipoyl synthase: lipA (V529_32050).
3) Dihydrolipoylprotein => Enzyme N6-(dihydrolipoyl)lysine. Dihydrolipoylprotein + Lipoyl-carrier protein E2 <=> Glycine cleavage system H + Enzyme N6-(dihydrolipoyl)lysine (R12432, EC 2.3.1.204). Catalysed by lipoyl-[GcvH]:protein N-lipoyltransferase: ywfL (V529_37540).

[Further reactions]
  [Lipoyl-carrier protein E2]-N6-octanoyl-L-lysine => Enzyme N6-(dihydrolipoyl)lysine. [Lipoyl-carrier protein E2]-N6-octanoyl-L-lysine + [Fe-S] cluster scaffold protein carrying a [4Fe-4S]2+ cluster + 2 S-Adenosyl-L-methionine + 2 Reduced [2Fe-2S] ferredoxin + 8 H+ <=> Enzyme N6-(dihydrolipoyl)lysine + [Fe-S] cluster scaffold protein + 2 Hydrogen sulfide + 4 Fe2+ + 2 L-Methionine + 2 5'-Deoxyadenosine + 2 Oxidized [2Fe-2S] ferredoxin (R12423, EC 2.8.1.8). Catalysed by lipoyl synthase: lipA.
  Links Enzyme N6-(dihydrolipoyl)lysine + 2-Methylpropanoyl-CoA and [Dihydrolipoyllysine-residue (2-methylpropanoyl)transferase] S-(2-methylpropanoyl)dihydrolipoyllysine. 2-Methylpropanoyl-CoA + Enzyme N6-(dihydrolipoyl)lysine <=> CoA + [Dihydrolipoyllysine-residue (2-methylpropanoyl)transferase] S-(2-methylpropanoyl)dihydrolipoyllysine (R02662, EC 2.3.1.168). Catalysed by 2-oxoisovalerate dehydrogenase E2 component (dihydrolipoyl transacylase): bkdB (V529_25040).
  Links Enzyme N6-(dihydrolipoyl)lysine + (S)-2-Methylbutanoyl-CoA and [Dihydrolipoyllysine-residue (2-methylpropanoyl)transferase] S-(2-methylbutanoyl)dihydrolipoyllysine. (S)-2-Methylbutanoyl-CoA + Enzyme N6-(dihydrolipoyl)lysine <=> CoA + [Dihydrolipoyllysine-residue (2-methylpropanoyl)transferase] S-(2-methylbutanoyl)dihydrolipoyllysine (R03174, EC 2.3.1.168). Catalysed by 2-oxoisovalerate dehydrogenase E2 component (dihydrolipoyl transacylase): bkdB.
  Links Enzyme N6-(dihydrolipoyl)lysine + 3-Methylbutanoyl-CoA and [Dihydrolipoyllysine-residue (2-methylpropanoyl)transferase] S-(3-methylbutanoyl)dihydrolipoyllysine. 3-Methylbutanoyl-CoA + Enzyme N6-(dihydrolipoyl)lysine <=> CoA + [Dihydrolipoyllysine-residue (2-methylpropanoyl)transferase] S-(3-methylbutanoyl)dihydrolipoyllysine (R04097, EC 2.3.1.168). Catalysed by 2-oxoisovalerate dehydrogenase E2 component (dihydrolipoyl transacylase): bkdB.
  2-Oxoglutarate + Thiamin diphosphate => 3-Carboxy-1-hydroxypropyl-ThPP. 2-Oxoglutarate + Thiamin diphosphate <=> 3-Carboxy-1-hydroxypropyl-ThPP + CO2 (R00621, EC 1.2.4.2). Catalysed by 2-oxoglutarate dehydrogenase E1 component: sucA (V529_19430).
  3-Carboxy-1-hydroxypropyl-ThPP + Enzyme N6-(lipoyl)lysine <=> [Dihydrolipoyllysine-residue succinyltransferase] S-succinyldihydrolipoyllysine + Thiamin diphosphate (R03316, EC 1.2.4.2). Catalysed by 2-oxoglutarate dehydrogenase E1 component: sucA.
  Links Thiamin diphosphate + 3-Methyl-2-oxobutanoic acid and 2-Methyl-1-hydroxypropyl-ThPP. 3-Methyl-2-oxobutanoic acid + Thiamin diphosphate <=> 2-Methyl-1-hydroxypropyl-ThPP + CO2 (R07599, EC 1.2.4.4). Catalysed by 2-oxoisovalerate dehydrogenase E1 component subunit alpha: bkdAA (V529_25060); 2-oxoisovalerate dehydrogenase E1 component subunit beta: bkdAB (V529_25050).
  Links 2-Methyl-1-hydroxypropyl-ThPP + Enzyme N6-(lipoyl)lysine and Thiamin diphosphate + [Dihydrolipoyllysine-residue (2-methylpropanoyl)transferase] S-(2-methylpropanoyl)dihydrolipoyllysine. 2-Methyl-1-hydroxypropyl-ThPP + Enzyme N6-(lipoyl)lysine <=> [Dihydrolipoyllysine-residue (2-methylpropanoyl)transferase] S-(2-methylpropanoyl)dihydrolipoyllysine + Thiamin diphosphate (R07600, EC 1.2.4.4). Catalysed by 2-oxoisovalerate dehydrogenase E1 component subunit alpha: bkdAA; 2-oxoisovalerate dehydrogenase E1 component subunit beta: bkdAB.
  Links Thiamin diphosphate + 4-Methyl-2-oxopentanoate and 3-Methyl-1-hydroxybutyl-ThPP. 4-Methyl-2-oxopentanoate + Thiamin diphosphate <=> 3-Methyl-1-hydroxybutyl-ThPP + CO2 (R07601, EC 1.2.4.4). Catalysed by 2-oxoisovalerate dehydrogenase E1 component subunit alpha: bkdAA; 2-oxoisovalerate dehydrogenase E1 component subunit beta: bkdAB.
  Links 3-Methyl-1-hydroxybutyl-ThPP + Enzyme N6-(lipoyl)lysine and Thiamin diphosphate + [Dihydrolipoyllysine-residue (2-methylpropanoyl)transferase] S-(3-methylbutanoyl)dihydrolipoyllysine. 3-Methyl-1-hydroxybutyl-ThPP + Enzyme N6-(lipoyl)lysine <=> [Dihydrolipoyllysine-residue (2-methylpropanoyl)transferase] S-(3-methylbutanoyl)dihydrolipoyllysine + Thiamin diphosphate (R07602, EC 1.2.4.4). Catalysed by 2-oxoisovalerate dehydrogenase E1 component subunit alpha: bkdAA; 2-oxoisovalerate dehydrogenase E1 component subunit beta: bkdAB.
  Links Thiamin diphosphate + (S)-3-Methyl-2-oxopentanoic acid and 2-Methyl-1-hydroxybutyl-ThPP. (S)-3-Methyl-2-oxopentanoic acid + Thiamin diphosphate <=> 2-Methyl-1-hydroxybutyl-ThPP + CO2 (R07603, EC 1.2.4.4). Catalysed by 2-oxoisovalerate dehydrogenase E1 component subunit alpha: bkdAA; 2-oxoisovalerate dehydrogenase E1 component subunit beta: bkdAB.
  Links 2-Methyl-1-hydroxybutyl-ThPP + Enzyme N6-(lipoyl)lysine and Thiamin diphosphate + [Dihydrolipoyllysine-residue (2-methylpropanoyl)transferase] S-(2-methylbutanoyl)dihydrolipoyllysine. 2-Methyl-1-hydroxybutyl-ThPP + Enzyme N6-(lipoyl)lysine <=> [Dihydrolipoyllysine-residue (2-methylpropanoyl)transferase] S-(2-methylbutanoyl)dihydrolipoyllysine + Thiamin diphosphate (R07604, EC 1.2.4.4). Catalysed by 2-oxoisovalerate dehydrogenase E1 component subunit alpha: bkdAA; 2-oxoisovalerate dehydrogenase E1 component subunit beta: bkdAB.
  [Dihydrolipoyllysine-residue succinyltransferase] S-glutaryldihydrolipoyllysine => Enzyme N6-(dihydrolipoyl)lysine + Glutaryl-CoA. Glutaryl-CoA + Enzyme N6-(dihydrolipoyl)lysine <=> CoA + [Dihydrolipoyllysine-residue succinyltransferase] S-glutaryldihydrolipoyllysine (R02571, EC 2.3.1.61). Catalysed by 2-oxoglutarate dehydrogenase E2 component (dihydrolipoamide succinyltransferase): odhB (V529_19420).
  [Dihydrolipoyllysine-residue succinyltransferase] S-succinyldihydrolipoyllysine => Succinyl-CoA + Enzyme N6-(dihydrolipoyl)lysine. Succinyl-CoA + Enzyme N6-(dihydrolipoyl)lysine <=> CoA + [Dihydrolipoyllysine-residue succinyltransferase] S-succinyldihydrolipoyllysine (R02570, EC 2.3.1.61). Catalysed by 2-oxoglutarate dehydrogenase E2 component (dihydrolipoamide succinyltransferase): odhB.
  (R)-Lipoate => Lipoyl-AMP. ATP + (R)-Lipoate <=> Diphosphate + Lipoyl-AMP (R07770, EC 6.3.1.20). Catalysed by lipoate---protein ligase: yhfJ (V529_09870).
  Octanoic acid => [Lipoyl-carrier protein E2]-N6-octanoyl-L-lysine. ATP + Octanoic acid + Lipoyl-carrier protein E2 <=> [Lipoyl-carrier protein E2]-N6-octanoyl-L-lysine + AMP + Diphosphate (R12429, EC 6.3.1.20). Catalysed by lipoate---protein ligase: yhfJ.
  (R)-Lipoate => Lipoylprotein. ATP + (R)-Lipoate + Glycine cleavage system H <=> Lipoylprotein + AMP + Diphosphate (R12433, EC 6.3.1.20). Catalysed by lipoate---protein ligase: yhfJ.
  Dihydrolipoate => Dihydrolipoyl-AMP. ATP + Dihydrolipoate <=> Dihydrolipoyl-AMP + Diphosphate (R12434). Catalysed by lipoate---protein ligase: yhfJ.
  (R)-Lipoate => Enzyme N6-(lipoyl)lysine. ATP + (R)-Lipoate + Lipoyl-carrier protein E2 <=> Enzyme N6-(lipoyl)lysine + AMP + Diphosphate (R12449, EC 6.3.1.20). Catalysed by lipoate---protein ligase: yhfJ.

[Modules complete in this genome]
  Glycine cleavage system (M00621)
  Pyruvate oxidation, pyruvate => acetyl-CoA (M00307)
  Lipoic acid biosynthesis, animals and bacteria, octanoyl-ACP => dihydrolipoyl-H => dihydrolipoyl-E2 (M00883)
